One subsystem of Rubrobacter xylanophilus DSM 9941 SEED model (ModelSEED/ProjectNotebooks), a genome-scale metabolic model of Rubrobacter xylanophilus DSM 9941: 6 reactions and 4 genes.

reaction | equation | compartment | EC | gene rule | PMID
cis-4-Hydroxy-D-proline:oxygen oxidoreductase (deaminating) | O2 + cis-4-Hydroxy-D-proline -> H2O2 + 1-Pyrroline-4-hydroxy-2-carboxylate | cytosol | 1.4.3.3 | peg.480 | -
5-Aminopentanoate:lipoate oxidoreductase (cyclizing) | 5-Aminopentanoate + Lipoate <-> H+ + D-Proline + Dihydrolipoate | cytosol | 1.4.1.12 | peg.1940 | -
D-Proline:oxygen oxidoreductase (deaminating) | O2 + D-Proline -> H2O2 + 1-Pyrroline-2-carboxylate | cytosol | 1.4.3.3 | peg.480 | -
L-Glutamate 5-semialdehyde:NAD+ oxidoreductase | H2O + NAD + L-Glutamate5-semialdehyde <-> NADH + L-Glutamate + 2 H+ | cytosol | 1.5.1.12 | peg.2560 | -
trans-4-Hydroxy-L-proline:NAD+ oxidoreductase | FAD + trans-4-Hydroxy-L-proline <-> FADH2 + 3-Hydroxy-L-1-pyrroline-5-carboxylate | cytosol | 1.5.1.12 | peg.2561 | -
Proline dehydrogenase | FAD + L-Proline <-> FADH2 + 1-Pyrroline-5-carboxylate | cytosol | 1.5.99.8 | peg.2561 | -

Subsystem: Proline, 4-hydroxyproline uptake and utilization